Pathway: Metabolic pathways - Salarchaeum sp. JOR-1 (part 4 of 5)
KEGG pathway salr01100
Organism: Salarchaeum sp. JOR-1 (Prokaryotes > Archaea > Methanobacteriota > Salarchaeum)
Genes are placed on KEGG's reference pathway by orthology. The organism may not use every step.

[Further reactions]
- 7,8-Dihydroneopterin <=> 6-(Hydroxymethyl)-7,8-dihydropterin. 7,8-Dihydroneopterin <=> Glycolaldehyde + 6-(Hydroxymethyl)-7,8-dihydropterin (R03504, EC 4.1.2.25). Catalysed by dihydroneopterin aldolase: FQU85_02995.
- 6-(Hydroxymethyl)-7,8-dihydropterin <=> 6-Hydroxymethyl-7,8-dihydropterin diphosphate. ATP + 6-(Hydroxymethyl)-7,8-dihydropterin <=> AMP + 6-Hydroxymethyl-7,8-dihydropterin diphosphate (R03503, EC 2.7.6.3). Catalysed by 2-amino-4-hydroxy-6-hydroxymethyldihydropteridine diphosphokinase: FQU85_09530.
- 6-(Hydroxymethyl)-7,8-dihydropterin <=> Dihydropteroate. 6-(Hydroxymethyl)-7,8-dihydropterin + 4-Aminobenzoate <=> Dihydropteroate + H2O (R03066, EC 2.5.1.15). Catalysed by dihydropteroate synthase: FQU85_09525; dihydrofolate synthase / dihydropteroate synthase: folP (FQU85_01445).
- 6-Hydroxymethyl-7,8-dihydropterin diphosphate <=> Dihydropteroate. 6-Hydroxymethyl-7,8-dihydropterin diphosphate + 4-Aminobenzoate <=> Diphosphate + Dihydropteroate (R03067, EC 2.5.1.15). Catalysed by dihydropteroate synthase: FQU85_09525; dihydrofolate synthase / dihydropteroate synthase: folP.
- Dihydropteroate <=> Dihydrofolate. ATP + Dihydropteroate + L-Glutamate <=> ADP + Orthophosphate + Dihydrofolate (R02237, EC 6.3.2.12). Catalysed by dihydrofolate synthase / dihydropteroate synthase: folP.
- Dihydrofolate <=> Tetrahydrofolate. Tetrahydrofolate + NAD+ <=> Dihydrofolate + NADH + H+ (R00936, EC 1.5.1.3). Catalysed by dihydrofolate reductase: FQU85_04095.
- Dihydrofolate <=> Tetrahydrofolate. Tetrahydrofolate + NADP+ <=> Dihydrofolate + NADPH + H+ (R00939, EC 1.5.1.3). Catalysed by dihydrofolate reductase: FQU85_04095.
- 5'-Methylthioadenosine <=> S-Methyl-5-thio-D-ribose 1-phosphate. 5'-Methylthioadenosine + Orthophosphate <=> Adenine + S-Methyl-5-thio-D-ribose 1-phosphate (R01402, EC 2.4.2.28). Catalysed by 5'-methylthioadenosine phosphorylase: mtnP (FQU85_02035).
- Sirohydrochlorin <=> Cobalt-sirohydrochlorin. Sirohydrochlorin + Cobalt ion <=> Cobalt-sirohydrochlorin + 2 H+ (R05807, EC 4.99.1.3). Catalysed by sirohydrochlorin cobaltochelatase: FQU85_10370.
- Geranylgeranyl diphosphate <=> Prephytoene diphosphate. 2 Geranylgeranyl diphosphate <=> Diphosphate + Prephytoene diphosphate (R02065, EC 2.5.1.32). Catalysed by 15-cis-phytoene synthase: FQU85_06800.
- Prephytoene diphosphate <=> 15-cis-Phytoene. Prephytoene diphosphate <=> Diphosphate + 15-cis-Phytoene (R04218, EC 2.5.1.32). Catalysed by 15-cis-phytoene synthase: FQU85_06800.
- 5-Oxopentanoate <=> Glutarate. 5-Oxopentanoate + NAD+ + H2O <=> Glutarate + NADH + H+ (R02401, EC 1.2.1.20). Catalysed by succinate-semialdehyde dehydrogenase / glutarate-semialdehyde dehydrogenase: FQU85_05520, FQU85_11730.
- (S)-2-Hydroxyglutarate <=> 2-Oxoglutarate. (S)-2-Hydroxyglutarate + Quinone <=> 2-Oxoglutarate + Hydroquinone (R12217, EC 1.1.5.13). Catalysed by (S)-2-hydroxyglutarate dehydrogenase: lhgO (FQU85_02860).
- Glutaryl-CoA <=> Crotonoyl-CoA. Glutaryl-CoA + Electron-transferring flavoprotein <=> Crotonoyl-CoA + Reduced electron-transferring flavoprotein + CO2 (R02488, EC 1.3.8.6). Catalysed by glutaryl-CoA dehydrogenase: FQU85_02905.
- alpha-D-Glucose 6-phosphate <=> beta-D-Glucose 6-phosphate (R02739, EC 5.3.1.9). Catalysed by glucose-6-phosphate isomerase: FQU85_06170.
- 2-Phosphoglycolate <=> Glycolate. 2-Phosphoglycolate + H2O <=> Glycolate + Orthophosphate (R01334, EC 3.1.3.18). Catalysed by phosphoglycolate phosphatase: FQU85_12270; phosphoglycolate phosphatase: FQU85_01305.
- Glyoxylate + L-Glutamate <=> 2-Oxoglutarate + Glycine. Glycine + 2-Oxoglutarate <=> Glyoxylate + L-Glutamate (R00372, EC 2.6.1.44). Catalysed by alanine-glyoxylate transaminase / serine-glyoxylate transaminase / serine-pyruvate transaminase: FQU85_12540.
- Glyoxylate <=> Glycine. L-Alanine + Glyoxylate <=> Pyruvate + Glycine (R00369, EC 2.6.1.44). Catalysed by alanine-glyoxylate transaminase / serine-glyoxylate transaminase / serine-pyruvate transaminase: FQU85_12540.
- 3-Ketoglutaryl-[acp] methyl ester <=> 3-Hydroxyglutaryl-[acp] methyl ester. 3-Ketoglutaryl-[acp] methyl ester + NADPH + H+ <=> 3-Hydroxyglutaryl-[acp] methyl ester + NADP+ (R10116, EC 1.1.1.100). Catalysed by 3-oxoacyl-[acyl-carrier protein] reductase: FQU85_02855, FQU85_03065.
- 3-Ketopimeloyl-[acp] methyl ester <=> 3-Hydroxypimeloyl-[acp] methyl ester. 3-Ketopimeloyl-[acp] methyl ester + NADPH + H+ <=> 3-Hydroxypimeloyl-[acp] methyl ester + NADP+ (R10120, EC 1.1.1.100). Catalysed by 3-oxoacyl-[acyl-carrier protein] reductase: FQU85_02855, FQU85_03065.
- Adenylyl-[sulfur-carrier protein] <=> Thiocarboxy-[sulfur-carrier protein]. [Enzyme]-S-sulfanylcysteine + Adenylyl-[sulfur-carrier protein] + Reduced acceptor <=> AMP + Thiocarboxy-[sulfur-carrier protein] + [Enzyme]-cysteine + Acceptor (R07461, EC 2.8.1.4). Catalysed by tRNA uracil 4-sulfurtransferase: FQU85_12245.
- UDP-glucose <=> UDP-glucuronate. UDP-glucose + H2O + 2 NAD+ <=> UDP-glucuronate + 2 NADH + 2 H+ (R00286, EC 1.1.1.22). Catalysed by UDPglucose 6-dehydrogenase: FQU85_08980.
- Cob(II)yrinate a,c diamide <=> Adenosyl cobyrinate a,c diamide. 2 ATP + 2 Cob(II)yrinate a,c diamide + [Reduced NADPH---hemoprotein reductase] <=> 2 Triphosphate + 2 Adenosyl cobyrinate a,c diamide + [Oxidized NADPH---hemoprotein reductase] (R12184, EC 2.5.1.17). Catalysed by cob(I)alamin adenosyltransferase: FQU85_12740.
- 2-(1,2-Epoxy-1,2-dihydrophenyl)acetyl-CoA <=> 2-Oxepin-2(3H)-ylideneacetyl-CoA (R09837, EC 5.3.3.18). Catalysed by 2-(1,2-epoxy-1,2-dihydrophenyl)acetyl-CoA isomerase: FQU85_09570.
- 3-Oxo-5,6-dehydrosuberyl-CoA <=> 5-Carboxy-2-pentenoyl-CoA. 3-Oxo-5,6-dehydrosuberyl-CoA + CoA <=> 5-Carboxy-2-pentenoyl-CoA + Acetyl-CoA (R09839, EC 2.3.1.223). Catalysed by 2-(1,2-epoxy-1,2-dihydrophenyl)acetyl-CoA isomerase: FQU85_09570.
- (3S)-3-Hydroxyadipyl-CoA <=> 3-Oxoadipyl-CoA. (3S)-3-Hydroxyadipyl-CoA + NAD+ <=> 3-Oxoadipyl-CoA + NADH + H+ (R06941, EC 1.1.1.157). Catalysed by 3-hydroxybutyryl-CoA dehydrogenase: FQU85_01550, FQU85_10410.
- 3-Oxoadipyl-CoA <=> Succinyl-CoA. Succinyl-CoA + Acetyl-CoA <=> CoA + 3-Oxoadipyl-CoA (R00829, EC 2.3.1.16). Catalysed by acetyl-CoA acyltransferase: FQU85_05845.
- 3-Hydroxy-L-kynurenine <=> 3-Hydroxyanthranilate. 3-Hydroxy-L-kynurenine + H2O <=> 3-Hydroxyanthranilate + L-Alanine (R02668, EC 3.7.1.3). Catalysed by kynureninase: kynU (FQU85_08585).
- Nicotinate D-ribonucleotide <=> Deamino-NAD+. ATP + Nicotinate D-ribonucleotide <=> Diphosphate + Deamino-NAD+ (R03005, EC 2.7.7.1). Catalysed by nicotinamide-nucleotide adenylyltransferase: FQU85_02235.
- Deamino-NAD+ <=> NAD+. ATP + Deamino-NAD+ + Ammonia <=> AMP + Diphosphate + NAD+ (R00189, EC 6.3.1.5). Catalysed by NAD+ synthase: FQU85_02795, FQU85_04985, FQU85_05995.
- L-Leucine <=> 4-Methyl-2-oxopentanoate. L-Leucine + 2-Oxoglutarate <=> 4-Methyl-2-oxopentanoate + L-Glutamate (R01090, EC 2.6.1.42). Catalysed by branched-chain amino acid aminotransferase: FQU85_01820, FQU85_05570.
- 3-Methylbutanoyl-CoA <=> 3-Methylcrotonyl-CoA. 3-Methylbutanoyl-CoA + FAD <=> 3-Methylcrotonyl-CoA + FADH2 (R04095, EC 1.3.8.7). Catalysed by acyl-CoA dehydrogenase: FQU85_01460, FQU85_08725.
- Oxaloacetate <=> L-Aspartate. L-Aspartate + 2-Oxoglutarate <=> Oxaloacetate + L-Glutamate (R00355, EC 2.6.1.1). Catalysed by aspartate aminotransferase: FQU85_01765, FQU85_01900, FQU85_11365.
- 5-Formyl-5,6,7,8-tetrahydromethanopterin <=> 5,10-Methenyltetrahydromethanopterin. 5,10-Methenyltetrahydromethanopterin + H2O <=> 5-Formyl-5,6,7,8-tetrahydromethanopterin + H+ (R03464, EC 3.5.4.27). Catalysed by methenyltetrahydromethanopterin cyclohydrolase: FQU85_07455.
- 5,10-Methylenetetrahydromethanopterin <=> 5-Methyl-5,6,7,8-tetrahydromethanopterin. 5,10-Methylenetetrahydromethanopterin + Reduced coenzyme F420 <=> 5-Methyl-5,6,7,8-tetrahydromethanopterin + Coenzyme F420 (R04464, EC 1.5.98.2). Catalysed by 5,10-methylenetetrahydromethanopterin reductase: FQU85_03600, FQU85_08510.
- N-Acetyl-L-citrulline <=> L-Citrulline. N-Acetyl-L-citrulline + H2O <=> Acetate + L-Citrulline (R09107, EC 3.5.1.16). Catalysed by acetylornithine deacetylase: FQU85_03395.
- Indoleglycerol phosphate <=> Indole. Indoleglycerol phosphate <=> Indole + D-Glyceraldehyde 3-phosphate (R02340, EC 4.2.1.20). Catalysed by tryptophan synthase alpha chain: FQU85_02200; tryptophan synthase beta chain: trpB.
- Acetate <=> Acetyl-CoA. ATP + Acetate + CoA <=> AMP + Diphosphate + Acetyl-CoA (R00235, EC 6.2.1.1). Catalysed by acetyl-CoA synthetase: FQU85_01215, acs (FQU85_05805), FQU85_05815, FQU85_08545, FQU85_11280.
- IMP <=> Inosine. IMP + H2O <=> Inosine + Orthophosphate (R01126, EC 3.1.3.5). Catalysed by 5'/3'-nucleotidase: surE (FQU85_07955), surE (FQU85_12370).
- AMP <=> Adenosine. AMP + H2O <=> Adenosine + Orthophosphate (R00183, EC 3.1.3.5). Catalysed by 5'/3'-nucleotidase: surE.
- 2-trans,6-trans-Farnesal <=> Farnesoic acid. 2-trans,6-trans-Farnesal + NAD+ + H2O <=> Farnesoic acid + NADH + H+ (R08146, EC 1.2.1.3). Catalysed by aldehyde dehydrogenase (NAD+): FQU85_07300, FQU85_08790, FQU85_10855, FQU85_11115.
- L-Threonine <=> 2-Oxobutanoate. L-Threonine <=> 2-Oxobutanoate + Ammonia (R00996, EC 4.3.1.19). Catalysed by threonine dehydratase: FQU85_05650.
- L-Homocysteine <=> L-Cystathionine. O-Acetyl-L-serine + L-Homocysteine <=> L-Cystathionine + Acetate (R10305, EC 2.5.1.134). Catalysed by cystathionine beta-synthase (O-acetyl-L-serine): FQU85_11785.
- L-Cystathionine <=> L-Cysteine. L-Cystathionine + H2O <=> L-Cysteine + Ammonia + 2-Oxobutanoate (R01001, EC 4.4.1.1). Catalysed by cystathionine gamma-lyase: FQU85_08210.
- 7,8-Dihydroneopterin 3'-triphosphate <=> 6-Pyruvoyltetrahydropterin. 7,8-Dihydroneopterin 3'-triphosphate <=> 6-Pyruvoyltetrahydropterin + Triphosphate (R04286, EC 4.2.3.12). Catalysed by 6-pyruvoyltetrahydropterin/6-carboxytetrahydropterin synthase: FQU85_13140.
- L-Tyrosine <=> Tyramine. L-Tyrosine <=> Tyramine + CO2 (R00736, EC 4.1.1.25). Catalysed by tyrosine decarboxylase / aspartate 1-decarboxylase: mfnA (FQU85_02085).
- Ammonia <=> L-Glutamine. ATP + L-Glutamate + Ammonia <=> ADP + Orthophosphate + L-Glutamine (R00253, EC 6.3.1.2). Catalysed by glutamine synthetase: glnA (FQU85_05695).
- Very-long-chain acyl-CoA <=> Very-long-chain alpha-carboxyacyl-CoA. ATP + Very-long-chain acyl-CoA + HCO3- <=> ADP + Orthophosphate + Very-long-chain alpha-carboxyacyl-CoA (R13256, EC 6.4.1.-). Catalysed by acetyl-CoA/propionyl-CoA/long-chain acyl-CoA carboxylase, biotin carboxylase, biotin carboxyl carrier protein: FQU85_12655.
- (2R)-3-Sulfolactate <=> 3-Sulfopyruvate. (2R)-3-Sulfolactate + NAD+ <=> 3-Sulfopyruvate + NADH + H+ (R07136, EC 1.1.1.37). Catalysed by malate dehydrogenase: FQU85_04520.
- N-Acetylornithine <=> L-Ornithine. N-Acetylornithine + H2O <=> Acetate + L-Ornithine (R00669, EC 3.5.1.16). Catalysed by acetylornithine deacetylase: FQU85_03395.
- L-Arginine <=> L-Ornithine + Urea. L-Arginine + H2O <=> L-Ornithine + Urea (R00551, EC 3.5.3.1). Catalysed by arginase: rocF (FQU85_09210).
- D-Mannonate <=> 2-Dehydro-3-deoxy-D-gluconate. D-Mannonate <=> 2-Dehydro-3-deoxy-D-gluconate + H2O (R05606, EC 4.2.1.8). Catalysed by mannonate dehydratase: FQU85_02865.
- L-Aspartate <=> beta-Alanine. L-Aspartate <=> beta-Alanine + CO2 (R00489, EC 4.1.1.11). Catalysed by tyrosine decarboxylase / aspartate 1-decarboxylase: mfnA.
- Acetyl-CoA + Malonyl-[acyl-carrier protein] <=> Acetoacetyl-[acp]. Acetyl-CoA + Malonyl-[acyl-carrier protein] <=> Acetoacetyl-[acp] + CoA + CO2 (R10707, EC 2.3.1.180). Catalysed by 3-oxoacyl-[acyl-carrier-protein] synthase III: FQU85_00110.
- L-Serine <=> Pyruvate. L-Serine <=> Pyruvate + Ammonia (R00220, EC 4.3.1.19). Catalysed by threonine dehydratase: FQU85_05650.
- 3-Aminopropanal <=> beta-Alanine. 3-Aminopropanal + NAD+ + H2O <=> beta-Alanine + NADH + H+ (R00904, EC 1.2.1.3). Catalysed by aldehyde dehydrogenase (NAD+): FQU85_07300, FQU85_08790, FQU85_10855, FQU85_11115.
- D-Glucose 1-phosphate <=> dTDP-glucose. dTTP + D-Glucose 1-phosphate <=> Diphosphate + dTDP-glucose (R02328, EC 2.7.7.24). Catalysed by glucose-1-phosphate thymidylyltransferase: FQU85_01805, FQU85_07720, FQU85_08990; UDP-N-acetylglucosamine diphosphorylase / glucose-1-phosphate thymidylyltransferase / UDP-N-acetylgalactosamine diphosphorylase / glucosamine-1-phosphate N-acetyltransferase / galactosamine-1-phosphate N-acetyltransferase: FQU85_07715.
- L-Glutamate + L-Cysteine <=> gamma-L-Glutamyl-L-cysteine. ATP + L-Glutamate + L-Cysteine <=> ADP + Orthophosphate + gamma-L-Glutamyl-L-cysteine (R00894, EC 6.3.2.2). Catalysed by glutamate---cysteine ligase / carboxylate-amine ligase: FQU85_08170.
- 1D-myo-Inositol 3-phosphate <=> myo-Inositol. 1D-myo-Inositol 3-phosphate + H2O <=> myo-Inositol + Orthophosphate (R01187, EC 3.1.3.25). Catalysed by myo-inositol-1(or 4)-monophosphatase: FQU85_12195.
- N4-Acetylaminobutanal <=> 4-Acetamidobutanoate. N4-Acetylaminobutanal + NAD+ + H2O <=> 4-Acetamidobutanoate + NADH + H+ (R05050, EC 1.2.1.3). Catalysed by aldehyde dehydrogenase (NAD+): FQU85_07300, FQU85_08790, FQU85_10855, FQU85_11115.
- (S)-Malate <=> Pyruvate + CO2. (S)-Malate + NADP+ <=> Pyruvate + CO2 + NADPH + H+ (R00216, EC 1.1.1.40). Catalysed by malate dehydrogenase (oxaloacetate-decarboxylating)(NADP+): FQU85_12880.
- 3'-Phosphoadenylyl sulfate <=> Sulfite. Thioredoxin + 3'-Phosphoadenylyl sulfate <=> Thioredoxin disulfide + Sulfite + Adenosine 3',5'-bisphosphate (R02021, EC 1.8.4.8). Catalysed by phosphoadenosine phosphosulfate reductase: FQU85_13065.
- UDP-alpha-D-galactose <=> UDP-glucose. UDP-glucose <=> UDP-alpha-D-galactose (R00291, EC 5.1.3.2). Catalysed by UDP-glucose 4-epimerase: FQU85_09000, FQU85_09205, FQU85_10940.
- 2-Oxo-2,3-dihydrofuran-5-acetate <=> 3-Oxoadipate. 2-Oxo-2,3-dihydrofuran-5-acetate + H2O <=> 3-Oxoadipate (R02991, EC 3.1.1.24). Catalysed by 3-oxoadipate enol-lactonase: FQU85_08310.
- 2,5-Dioxopentanoate <=> 2-Oxoglutarate. 2,5-Dioxopentanoate + NADP+ + H2O <=> 2-Oxoglutarate + NADPH + H+ (R00264, EC 1.2.1.3). Catalysed by aldehyde dehydrogenase (NAD+): FQU85_07300, FQU85_08790, FQU85_10855, FQU85_11115.
- GMP <=> Guanosine. GMP + H2O <=> Guanosine + Orthophosphate (R01227, EC 3.1.3.5). Catalysed by 5'/3'-nucleotidase: surE.
- alpha-D-Glucose 6-phosphate <=> D-Glucose 1-phosphate. D-Glucose 1-phosphate <=> alpha-D-Glucose 6-phosphate (R00959, EC 5.4.2.2). Catalysed by phosphomannomutase / phosphoglucomutase: glmM.
- Phosphatidylserine <=> Phosphatidylethanolamine. Phosphatidylserine <=> Phosphatidylethanolamine + CO2 (R02055, EC 4.1.1.65). Catalysed by phosphatidylserine decarboxylase: FQU85_04180.
- Dihydrolipoylprotein <=> Enzyme N6-(dihydrolipoyl)lysine. Dihydrolipoylprotein + Lipoyl-carrier protein E2 <=> Glycine cleavage system H + Enzyme N6-(dihydrolipoyl)lysine (R12432, EC 2.3.1.204). Catalysed by lipoyl-[GcvH]:protein N-lipoyltransferase: FQU85_03795.
- L-Arogenate <=> L-Phenylalanine. L-Arogenate <=> L-Phenylalanine + H2O + CO2 (R00691, EC 4.2.1.51). Catalysed by prephenate dehydratase: pheA.
- O-Acetyl-L-serine + Hydrogen sulfide <=> L-Cysteine. O-Acetyl-L-serine + Hydrogen sulfide <=> L-Cysteine + Acetate (R00897, EC 2.5.1.47). Catalysed by cysteine synthase: FQU85_12235.
- D-Glucose 1-phosphate <=> D-Glucose 6-phosphate (R08639, EC 5.4.2.2). Catalysed by phosphomannomutase / phosphoglucomutase: glmM.
- GDP-4-dehydro-6-deoxy-D-mannose <=> GDP-L-fucose. GDP-L-fucose + NADP+ <=> GDP-4-dehydro-6-deoxy-D-mannose + NADPH + H+ (R05692, EC 1.1.1.271). Catalysed by GDP-L-fucose synthase: FQU85_07895.
- Hexadecanoic acid <=> Palmitoyl-CoA. ATP + Hexadecanoic acid + CoA <=> AMP + Palmitoyl-CoA + Diphosphate (R01280, EC 6.2.1.3). Catalysed by long-chain-fatty-acid---CoA ligase: FQU85_05830, FQU85_08500, FQU85_08700, FQU85_09565.
- Ubiquinone + NADH + H+ => Ubiquinol + NAD+. Ubiquinone + NADH + H+ + 4 H+ <=> Ubiquinol + NAD+ + 4 H+ (R11945, EC 7.1.1.2). Catalysed by NADH-quinone oxidoreductase subunit A: FQU85_01740; NADH-quinone oxidoreductase subunit B: FQU85_01735; NADH-quinone oxidoreductase subunit H: FQU85_01725; NADH-quinone oxidoreductase subunit I: FQU85_01720; NADH-quinone oxidoreductase subunit K: nuoK (FQU85_01705); NADH-quinone oxidoreductase subunit L: nuoL (FQU85_01700); NADH-quinone oxidoreductase subunit N: FQU85_01690; NADH-quinone oxidoreductase subunit C/D: FQU85_01730.
- D-Ribose 5-phosphate <=> 5-Phospho-alpha-D-ribose 1-diphosphate. ATP + D-Ribose 5-phosphate <=> AMP + 5-Phospho-alpha-D-ribose 1-diphosphate (R01049, EC 2.7.6.1). Catalysed by ribose-phosphate pyrophosphokinase: FQU85_05255.
- (Glc)3 (GlcNAc)2 (Man)9 (PP-Dol)1 + Protein asparagine <=> Dolichyl diphosphate + (Glc)3 (GlcNAc)2 (Man)9 (Asn)1. Protein asparagine + G00008 <=> Dolichyl diphosphate + G00009 (R05976, EC 2.4.99.18). Catalysed by dolichyl-diphosphooligosaccharide---protein glycosyltransferase: FQU85_07850.
- D-Ribose 5-phosphate + D-Glyceraldehyde 3-phosphate + L-Glutamine <=> Pyridoxal phosphate. D-Ribose 5-phosphate + D-Glyceraldehyde 3-phosphate + L-Glutamine <=> Pyridoxal phosphate + L-Glutamate + 3 H2O + Orthophosphate (R10089, EC 4.3.3.6). Catalysed by pyridoxal 5'-phosphate synthase pdxS subunit: pdxS (FQU85_07000); pyridoxal 5'-phosphate synthase pdxT subunit: pdxT (FQU85_03545).
- 2-Oxoadipate <=> Glutaryl-CoA. 2-Oxoadipate + CoA + NAD+ <=> Glutaryl-CoA + CO2 + NADH + H+ (R01933, EC 1.2.1.-). Catalysed by dihydrolipoyl dehydrogenase: lpdA.
- 3-Oxostearoyl-[acp] <=> (3R)-3-Hydroxyoctadecanoyl-[acyl-carrier protein]. 3-Oxostearoyl-[acp] + NADPH + H+ <=> (3R)-3-Hydroxyoctadecanoyl-[acyl-carrier protein] + NADP+ (R07763, EC 1.1.1.100). Catalysed by 3-oxoacyl-[acyl-carrier protein] reductase: FQU85_02855, FQU85_03065.
- Octanoic acid <=> [Lipoyl-carrier protein E2]-N6-octanoyl-L-lysine. ATP + Octanoic acid + Lipoyl-carrier protein E2 <=> [Lipoyl-carrier protein E2]-N6-octanoyl-L-lysine + AMP + Diphosphate (R12429, EC 6.3.1.20). Catalysed by lipoate---protein ligase: FQU85_02735.
- Acetoacetyl-CoA <=> (S)-3-Hydroxybutanoyl-CoA. (S)-3-Hydroxybutanoyl-CoA + NADP+ <=> Acetoacetyl-CoA + NADPH + H+ (R01976, EC 1.1.1.157). Catalysed by 3-hydroxybutyryl-CoA dehydrogenase: FQU85_01550, FQU85_10410.
- 3-Oxopropanoate <=> beta-Alanine. beta-Alanine + 2-Oxoglutarate <=> 3-Oxopropanoate + L-Glutamate (R00908, EC 2.6.1.19). Catalysed by 4-aminobutyrate aminotransferase: FQU85_12415.
- Propanoyl-CoA <=> 2-Methylacetoacetyl-CoA. Propanoyl-CoA + Acetyl-CoA <=> CoA + 2-Methylacetoacetyl-CoA (R00927, EC 2.3.1.16). Catalysed by acetyl-CoA acyltransferase: FQU85_05845.
- L-Glutamate <=> L-Glutamine. L-Glutamine + H2O <=> L-Glutamate + Ammonia (R00256, EC 3.5.1.2, 6.3.5.5). Catalysed by carbamoyl-phosphate synthase large subunit: carB; carbamoyl-phosphate synthase small subunit: carA; phosphoribosylformylglycinamidine synthase subunit PurQ / glutaminase: purQ.
- 2-Oxoglutarate <=> L-Glutamate. L-Glutamate + NAD+ + H2O <=> 2-Oxoglutarate + Ammonia + NADH + H+ (R00243, EC 1.4.1.3). Catalysed by glutamate dehydrogenase (NAD(P)+): FQU85_00390, FQU85_01265, FQU85_10830.
- 2-Hydroxy-3-oxopropanoate <=> 2-Dehydro-3-deoxy-D-glucarate. 2-Hydroxy-3-oxopropanoate + Pyruvate <=> 2-Dehydro-3-deoxy-D-glucarate (R03277, EC 4.1.2.20). Catalysed by 2-dehydro-3-deoxyglucarate aldolase: FQU85_06375.
- (4R)-4-Hydroxy-2-oxoglutarate <=> L-erythro-4-Hydroxyglutamate. L-erythro-4-Hydroxyglutamate + 2-Oxoglutarate <=> (4R)-4-Hydroxy-2-oxoglutarate + L-Glutamate (R05052, EC 2.6.1.1). Catalysed by aspartate aminotransferase: FQU85_01765, FQU85_01900, FQU85_11365.
- L-Serine + Glyoxylate <=> Glycine + Hydroxypyruvate. L-Serine + Pyruvate <=> Hydroxypyruvate + L-Alanine (R00585, EC 2.6.1.51). Catalysed by alanine-glyoxylate transaminase / serine-glyoxylate transaminase / serine-pyruvate transaminase: FQU85_12540.
- Glycine <=> L-Threonine. L-Threonine <=> Glycine + Acetaldehyde (R00751, EC 4.1.2.48). Catalysed by threonine aldolase: FQU85_04790.
- Ammonia <=> Carbamoyl phosphate. ATP + Ammonia + HCO3- <=> ADP + Carbamoyl phosphate + H2O (R00150, EC 2.7.2.2). Catalysed by carbamate kinase: FQU85_04805.
- (S)-Lactate <=> Acetate. (S)-Lactate + Oxygen <=> Acetate + CO2 + H2O (R00319, EC 1.13.12.4). Catalysed by lactate 2-monooxygenase: FQU85_08505.
- Acetate <=> Acetyl-CoA. ATP + Acetate + CoA <=> ADP + Acetyl-CoA + Orthophosphate (R00229, EC 6.2.1.13). Catalysed by acetate---CoA ligase (ADP-forming): FQU85_08855.
- Acetate <=> Acetyl adenylate. ATP + Acetate <=> Diphosphate + Acetyl adenylate (R00316, EC 6.2.1.1). Catalysed by acetyl-CoA synthetase: FQU85_01215, acs, FQU85_05815, FQU85_08545, FQU85_11280.
- Acetyl adenylate <=> Acetyl-CoA. Acetyl adenylate + CoA <=> AMP + Acetyl-CoA (R00236, EC 6.2.1.1). Catalysed by acetyl-CoA synthetase: FQU85_01215, acs, FQU85_05815, FQU85_08545, FQU85_11280.
- Acetaldehyde <=> Acetate. Acetaldehyde + NAD+ + H2O <=> Acetate + NADH + H+ (R00710, EC 1.2.1.3). Catalysed by aldehyde dehydrogenase (NAD+): FQU85_07300, FQU85_08790, FQU85_10855, FQU85_11115.
- alpha-D-Ribose 1,2-cyclic phosphate 5-phosphate <=> D-Ribose 1,5-bisphosphate. alpha-D-Ribose 1,2-cyclic phosphate 5-phosphate + H2O <=> D-Ribose 1,5-bisphosphate (R10205, EC 3.1.4.55). Catalysed by phosphoribosyl 1,2-cyclic phosphate phosphodiesterase: FQU85_05860.
- Pyruvate <=> (R)-Lactate. (R)-Lactate + 2 Ferricytochrome c <=> Pyruvate + 2 Ferrocytochrome c + 2 H+ (R00197, EC 1.1.2.4). Catalysed by D-lactate dehydrogenase (cytochrome): FQU85_08745.
- Acetyl phosphate <=> Acetate. Acetyl phosphate + H2O <=> Acetate + Orthophosphate (R00317, EC 3.6.1.7). Catalysed by acylphosphatase: FQU85_11960.
- Pyruvate <=> L-Cysteine. L-Cysteine + H2O <=> Hydrogen sulfide + Pyruvate + Ammonia (R00782, EC 4.4.1.1). Catalysed by cystathionine gamma-lyase: FQU85_08210.
- L-Cystine <=> Thiocysteine. L-Cystine + H2O <=> Pyruvate + Ammonia + Thiocysteine (R02408, EC 4.4.1.1). Catalysed by cystathionine gamma-lyase: FQU85_08210.
- L-Cysteate <=> 3-Sulfopyruvate. L-Cysteate + 2-Oxoglutarate <=> 3-Sulfopyruvate + L-Glutamate (R02433, EC 2.6.1.1). Catalysed by aspartate aminotransferase: FQU85_01765, FQU85_01900, FQU85_11365.
- Pyruvate <=> Mercaptopyruvate. Mercaptopyruvate + Thioredoxin <=> Hydrogen sulfide + Pyruvate + Thioredoxin disulfide (R03105, EC 2.8.1.2). Catalysed by thiosulfate/3-mercaptopyruvate sulfurtransferase: FQU85_00200, FQU85_04415, FQU85_04420.
- 3-Sulfinylpyruvate <=> 3-Sulfino-L-alanine. 3-Sulfino-L-alanine + 2-Oxoglutarate <=> 3-Sulfinylpyruvate + L-Glutamate (R02619, EC 2.6.1.1). Catalysed by aspartate aminotransferase: FQU85_01765, FQU85_01900, FQU85_11365.
- Mercaptopyruvate <=> L-Cysteine. L-Cysteine + 2-Oxoglutarate <=> Mercaptopyruvate + Glutamate (R00896, EC 2.6.1.1). Catalysed by aspartate aminotransferase: FQU85_01765, FQU85_01900, FQU85_11365.
- Phosphoenolpyruvate <=> Pyruvate. Nucleoside triphosphate + Pyruvate <=> NDP + Phosphoenolpyruvate (R02320, EC 2.7.1.40). Catalysed by pyruvate kinase: pyk.
- Phosphoenolpyruvate <=> Enolpyruvoyl-2-diphospho-5'-guanosine. Phosphoenolpyruvate + GTP <=> Enolpyruvoyl-2-diphospho-5'-guanosine + Diphosphate (R12646, EC 2.7.7.105). Catalysed by 2-phospho-L-lactate/phosphoenolpyruvate guanylyltransferase: cofC.
- Enolpyruvoyl-2-diphospho-5'-guanosine <=> Dehydro coenzyme F420-0. Enolpyruvoyl-2-diphospho-5'-guanosine + 7,8-Didemethyl-8-hydroxy-5-deazariboflavin <=> GMP + Dehydro coenzyme F420-0 (R12648, EC 2.7.8.28). Catalysed by LPPG:FO 2-phospho-L-lactate transferase: FQU85_12630.
- 2-Oxoglutarate <=> Succinyl-CoA. 2-Oxoglutarate + CoA + NAD+ <=> Succinyl-CoA + CO2 + NADH + H+ (R08549, EC 1.2.1.105). Catalysed by dihydrolipoyl dehydrogenase: lpdA.
- D-Glutamate <=> D-Glutamine. D-Glutamine + H2O <=> D-Glutamate + Ammonia (R01579, EC 3.5.1.2). Catalysed by phosphoribosylformylglycinamidine synthase subunit PurQ / glutaminase: purQ.
- (3S)-Citramalyl-CoA <=> Itaconyl-CoA. (3S)-Citramalyl-CoA <=> Itaconyl-CoA + H2O (R02491, EC 4.2.1.56). Catalysed by itaconyl-CoA hydratase: FQU85_08755.
- trans,trans-Farnesyl diphosphate <=> Squalene. 2 trans,trans-Farnesyl diphosphate + NADPH + H+ <=> Squalene + 2 Diphosphate + NADP+ (R06223, EC 2.5.1.21). Catalysed by farnesyl-diphosphate farnesyltransferase: FQU85_01560.
- 5'-Methylthioadenosine <=> 5'-S-Methyl-5'-thioinosine. 5'-Methylthioadenosine + H2O <=> 5'-S-Methyl-5'-thioinosine + Ammonia (R09660, EC 3.5.4.31). Catalysed by 5-methylthioadenosine/S-adenosylhomocysteine deaminase: FQU85_04140.
- 2-Methylpropanoyl-CoA <=> 2-Methylprop-2-enoyl-CoA. 2-Methylpropanoyl-CoA + Acceptor <=> 2-Methylprop-2-enoyl-CoA + Reduced acceptor (R02661, EC 1.3.8.7). Catalysed by acyl-CoA dehydrogenase: FQU85_01460, FQU85_08725.
- (S)-Methylmalonate semialdehyde <=> Methylmalonate. (S)-Methylmalonate semialdehyde + NAD+ + H2O <=> Methylmalonate + NADH + H+ (R03869, EC 1.2.1.3). Catalysed by aldehyde dehydrogenase (NAD+): FQU85_07300, FQU85_08790, FQU85_10855, FQU85_11115.
- L-Phenylalanine <=> 2-Phenylacetamide. L-Phenylalanine + Oxygen <=> 2-Phenylacetamide + CO2 (R00698, EC 1.11.1.21). Catalysed by catalase-peroxidase: katG (FQU85_09400).
- 4-Coumaryl alcohol <=> p-Hydroxyphenyl lignin (R04007, EC 1.11.1.21). Catalysed by catalase-peroxidase: katG.
- Coniferyl alcohol <=> Guaiacyl lignin (R02596, EC 1.11.1.21). Catalysed by catalase-peroxidase: katG.
- Sinapyl alcohol <=> Syringyl lignin (R03919, EC 1.11.1.21). Catalysed by catalase-peroxidase: katG.
- Itaconate <=> Itaconyl-CoA. ATP + Itaconate + CoA <=> ADP + Orthophosphate + Itaconyl-CoA (R02404, EC 6.2.1.5). Catalysed by succinyl-CoA synthetase alpha subunit: sucD; succinyl-CoA synthetase beta subunit: sucC.
- 6-Deoxy-5-ketofructose 1-phosphate <=> 2-Amino-3,7-dideoxy-D-threo-hept-6-ulosonic acid. L-Aspartate 4-semialdehyde + 6-Deoxy-5-ketofructose 1-phosphate <=> 2-Amino-3,7-dideoxy-D-threo-hept-6-ulosonic acid + Hydroxypyruvaldehyde phosphate (R08568, EC 2.2.1.10). Catalysed by fructose-bisphosphate aldolase / 2-amino-3,7-dideoxy-D-threo-hept-6-ulosonate synthase: FQU85_02205.
- 2-Amino-3,7-dideoxy-D-threo-hept-6-ulosonic acid <=> 3-Dehydroquinate. 2-Amino-3,7-dideoxy-D-threo-hept-6-ulosonic acid + H2O + NAD+ <=> 3-Dehydroquinate + Ammonia + NADH + H+ (R08569, EC 1.4.1.24). Catalysed by 3-dehydroquinate synthase II: FQU85_02210.
- GDP <=> GTP. GTP + Pyruvate <=> GDP + Phosphoenolpyruvate (R00430, EC 2.7.1.40). Catalysed by pyruvate kinase: pyk.
- GTP <=> 3',5'-Cyclic GMP. GTP <=> 3',5'-Cyclic GMP + Diphosphate (R00434, EC 4.6.1.1). Catalysed by adenylate cyclase, class 2: cyaB (FQU85_12075).
- 3',5'-Cyclic GMP <=> GMP. 3',5'-Cyclic GMP + H2O <=> GMP (R01234, EC 3.1.4.17). Catalysed by 3',5'-cyclic-nucleotide phosphodiesterase: FQU85_03835.
- Xanthosine 5'-phosphate <=> Xanthosine. Xanthosine 5'-phosphate + H2O <=> Xanthosine + Orthophosphate (R02719, EC 3.1.3.5). Catalysed by 5'/3'-nucleotidase: surE.
- dGTP <=> dGMP. dGTP + H2O <=> dGMP + Diphosphate (R01855, EC 3.6.1.-). Catalysed by XTP/dITP diphosphohydrolase: rdgB (FQU85_05920).
- Deoxyguanosine <=> dGMP. dGMP + H2O <=> Deoxyguanosine + Orthophosphate (R01968, EC 3.1.3.5). Catalysed by 5'/3'-nucleotidase: surE.
- GTP <=> 2-Amino-5-formylamino-6-(5-phospho-D-ribosylamino)pyrimidin-4(3H)-one. GTP + 3 H2O <=> 2-Amino-5-formylamino-6-(5-phospho-D-ribosylamino)pyrimidin-4(3H)-one + 2 Orthophosphate (R07306, EC 3.5.4.29). Catalysed by GTP cyclohydrolase IIa: FQU85_08800.
- GTP <=> 7,8-Dihydroneopterin 2',3'-cyclic phosphate. GTP + H2O <=> 7,8-Dihydroneopterin 2',3'-cyclic phosphate + Formate + Diphosphate (R10348, EC 3.5.4.39). Catalysed by GTP cyclohydrolase IV: FQU85_06585.
- Dihydrofolate <=> Folate. Dihydrofolate + NAD+ <=> Folate + NADH + H+ (R02235, EC 1.5.1.3). Catalysed by dihydrofolate reductase: FQU85_04095.
- Folate <=> Tetrahydrofolate. Tetrahydrofolate + 2 NAD+ <=> Folate + 2 NADH + 2 H+ (R00937, EC 1.5.1.3). Catalysed by dihydrofolate reductase: FQU85_04095.
- Tetrahydrofolate <=> 10-Formyltetrahydrofolate. 10-Formyltetrahydrofolate + H2O <=> Formate + Tetrahydrofolate (R00944, EC 3.5.1.10). Catalysed by formyltetrahydrofolate deformylase: FQU85_06470.
- Folinic acid <=> 5,10-Methenyltetrahydrofolate. ATP + Folinic acid + H+ <=> ADP + Orthophosphate + 5,10-Methenyltetrahydrofolate (R02301, EC 6.3.3.2). Catalysed by 5-formyltetrahydrofolate cyclo-ligase: FQU85_07120.
- Tetrahydrofolate <=> 5,10-Methenyltetrahydrofolate. 5'-Phosphoribosylglycinamide + 5,10-Methenyltetrahydrofolate + H2O <=> 5'-Phosphoribosyl-N-formylglycinamide + Tetrahydrofolate (R04326, EC 2.1.2.2). Catalysed by phosphoribosylglycinamide/phosphoribosylaminoimidazolecarboxamide formyltransferase: purH.
- Folate <=> Tetrahydrofolate. Tetrahydrofolate + 2 NADP+ <=> Folate + 2 NADPH + 2 H+ (R00940, EC 1.5.1.3). Catalysed by dihydrofolate reductase: FQU85_04095.
- Dihydrofolate <=> Folate. Dihydrofolate + NADP+ <=> Folate + NADPH + H+ (R02236, EC 1.5.1.3). Catalysed by dihydrofolate reductase: FQU85_04095.
- L-Methionine <=> Methanethiol. O-Acetyl-L-homoserine + Methanethiol <=> L-Methionine + Acetate (R00651, EC 2.5.1.49). Catalysed by O-acetylhomoserine (thiol)-lyase: FQU85_04910, FQU85_04920.
- Thiosulfate <=> Sulfite. Thiosulfate + Cyanide ion <=> Sulfite + Thiocyanate (R01931, EC 2.8.1.1). Catalysed by thiosulfate/3-mercaptopyruvate sulfurtransferase: FQU85_00200, FQU85_04415, FQU85_04420.
- Adenylyl sulfate <=> P1,P4-Bis(5'-adenosyl)tetraphosphate. Adenylyl sulfate + ATP <=> Sulfate + P1,P4-Bis(5'-adenosyl)tetraphosphate (R01618, EC 2.7.7.53). Catalysed by ATP adenylyltransferase: FQU85_07305.
- AMP <=> Adenine. AMP + Diphosphate <=> Adenine + 5-Phospho-alpha-D-ribose 1-diphosphate (R00190, EC 2.4.2.7). Catalysed by adenine phosphoribosyltransferase: FQU85_05595, FQU85_11635.
- P1,P4-Bis(5'-adenosyl)tetraphosphate <=> ADP. ADP + ATP <=> Orthophosphate + P1,P4-Bis(5'-adenosyl)tetraphosphate (R00126, EC 2.7.7.53). Catalysed by ATP adenylyltransferase: FQU85_07305.
